A KEGG organism pathway
Organism: Desulfofundulus kuznetsovii (Prokaryotes > Bacteria > Clostridia > Desulfofundulus)
Projected from a reference pathway through KEGG orthologs, so not all of it need apply to this organism.

## Reaction sequence 1
1. D-Fructose 6-phosphate => D-Glucosamine 6-phosphate. L-Glutamine + D-Fructose 6-phosphate <=> L-Glutamate + D-Glucosamine 6-phosphate (R00768, EC 2.6.1.16). Catalysed by glutamine---fructose-6-phosphate transaminase (isomerizing): Desku_2879.
2. D-Glucosamine 6-phosphate => alpha-D-Glucosamine 1-phosphate. alpha-D-Glucosamine 1-phosphate <=> D-Glucosamine 6-phosphate (R02060, EC 5.4.2.10). Catalysed by phosphoglucosamine mutase: Desku_2880.
3. alpha-D-Glucosamine 1-phosphate => N-Acetyl-alpha-D-glucosamine 1-phosphate. Acetyl-CoA + alpha-D-Glucosamine 1-phosphate <=> CoA + N-Acetyl-alpha-D-glucosamine 1-phosphate (R05332, EC 2.3.1.157). Catalysed by bifunctional UDP-N-acetylglucosamine pyrophosphorylase / glucosamine-1-phosphate N-acetyltransferase: Desku_0158.
4. N-Acetyl-alpha-D-glucosamine 1-phosphate => UDP-N-acetyl-alpha-D-glucosamine. UTP + N-Acetyl-alpha-D-glucosamine 1-phosphate <=> Diphosphate + UDP-N-acetyl-alpha-D-glucosamine (R00416, EC 2.7.7.23). Catalysed by bifunctional UDP-N-acetylglucosamine pyrophosphorylase / glucosamine-1-phosphate N-acetyltransferase: Desku_0158.
5. UDP-N-acetyl-alpha-D-glucosamine => UDP-N-acetyl-3-(1-carboxyvinyl)-D-glucosamine. Phosphoenolpyruvate + UDP-N-acetyl-alpha-D-glucosamine <=> UDP-N-acetyl-3-(1-carboxyvinyl)-D-glucosamine + Orthophosphate (R00660, EC 2.5.1.7). Catalysed by UDP-N-acetylglucosamine 1-carboxyvinyltransferase: Desku_1158, Desku_3496.
6. UDP-N-acetyl-3-(1-carboxyvinyl)-D-glucosamine => UDP-N-acetylmuramate. UDP-N-acetylmuramate + NAD+ <=> UDP-N-acetyl-3-(1-carboxyvinyl)-D-glucosamine + NADH + H+ (R03191, EC 1.3.1.98). Catalysed by UDP-N-acetylmuramate dehydrogenase: Desku_1157. Alternatively: UDP-N-acetylmuramate + NADP+ <=> UDP-N-acetyl-3-(1-carboxyvinyl)-D-glucosamine + NADPH + H+ (R03192, EC 1.3.1.98). Catalysed by UDP-N-acetylmuramate dehydrogenase: Desku_1157.

## Reaction sequence 2
1. D-Glucose 1-phosphate => dTDP-glucose. dTTP + D-Glucose 1-phosphate <=> Diphosphate + dTDP-glucose (R02328, EC 2.7.7.24). Catalysed by glucose-1-phosphate thymidylyltransferase: Desku_0716.
2. dTDP-glucose => dTDP-4-oxo-6-deoxy-D-glucose. dTDP-glucose <=> dTDP-4-oxo-6-deoxy-D-glucose + H2O (R06513, EC 4.2.1.46). Catalysed by dTDP-glucose 4,6-dehydratase: Desku_0719.
3. dTDP-4-oxo-6-deoxy-D-glucose <=> dTDP-4-dehydro-beta-L-rhamnose (R06514, EC 5.1.3.13). Catalysed by dTDP-4-dehydrorhamnose 3,5-epimerase: Desku_0717.
4. dTDP-4-dehydro-beta-L-rhamnose => dTDP-L-rhamnose. dTDP-L-rhamnose + NADP+ <=> dTDP-4-dehydro-beta-L-rhamnose + NADPH + H+ (R02777, EC 1.1.1.133). Catalysed by dTDP-4-dehydrorhamnose reductase: Desku_0718.

## Reaction sequence 3
1. D-Fructose 6-phosphate <=> D-Mannose 6-phosphate. D-Mannose 6-phosphate <=> D-Fructose 6-phosphate (R00772, EC 5.3.1.8). Catalysed by glucose/mannose-6-phosphate isomerase: Desku_3301.
2. D-Mannose 6-phosphate <=> D-Mannose 1-phosphate (R01818, EC 5.4.2.8). Catalysed by mannose-1-phosphate guanylyltransferase / phosphomannomutase: Desku_1669.
3. D-Mannose 1-phosphate => GDP-mannose. GTP + D-Mannose 1-phosphate <=> Diphosphate + GDP-mannose (R00885, EC 2.7.7.13). Catalysed by mannose-1-phosphate guanylyltransferase: Desku_1720; mannose-1-phosphate guanylyltransferase / phosphomannomutase: Desku_1669.

## Reaction sequence 4
1. UDP-glucose => UDP-glucuronate. UDP-glucose + H2O + 2 NAD+ <=> UDP-glucuronate + 2 NADH + 2 H+ (R00286, EC 1.1.1.22). Catalysed by UDPglucose 6-dehydrogenase: Desku_1749.
2. UDP-glucuronate <=> UDP-D-galacturonate (R01385, EC 5.1.3.6). Catalysed by UDP-glucuronate 4-epimerase: Desku_1748.

## Reaction sequence 5 (genes listed for only part of it)
1. alpha-D-Glucose => alpha-D-Glucose 6-phosphate. ATP + alpha-D-Glucose <=> ADP + alpha-D-Glucose 6-phosphate (R01786, EC 2.7.1.2). Catalysed by glucokinase: Desku_3303.
2. alpha-D-Glucose 6-phosphate => D-Glucose 1-phosphate. Reaction R00959. No gene is listed for this step.
3. D-Glucose 1-phosphate => UDP-glucose. UTP + D-Glucose 1-phosphate <=> Diphosphate + UDP-glucose (R00289, EC 2.7.7.9). Catalysed by UTP--glucose-1-phosphate uridylyltransferase: Desku_3368.

## Further reactions
UDP-2,3-diacetamido-2,3-dideoxy-alpha-D-glucuronate <=> UDP-2,3-diacetamido-2,3-dideoxy-alpha-D-mannuronate (R09600, EC 5.1.3.23). Catalysed by UDP-GlcNAc3NAcA epimerase: Desku_0874.
GDP-mannose => GDP-4-dehydro-6-deoxy-D-mannose. GDP-mannose <=> GDP-4-dehydro-6-deoxy-D-mannose + H2O (R00888, EC 4.2.1.47). Catalysed by GDPmannose 4,6-dehydratase: Desku_3528.
alpha-D-Galactose 1-phosphate => UDP-alpha-D-galactose. UDP-glucose + alpha-D-Galactose 1-phosphate <=> D-Glucose 1-phosphate + UDP-alpha-D-galactose (R00955, EC 2.7.7.12). Catalysed by UDPglucose--hexose-1-phosphate uridylyltransferase: Desku_1221, Desku_1396.
UDP-N-acetyl-alpha-D-glucosamine <=> UDP-N-acetyl-D-mannosamine (R00420, EC 5.1.3.14). Catalysed by UDP-N-acetylglucosamine 2-epimerase (non-hydrolysing): Desku_3431.
UDP-glucose <=> UDP-alpha-D-galactose (R00291, EC 5.1.3.2). Catalysed by UDP-glucose 4-epimerase: Desku_3367.
alpha-D-Glucose 6-phosphate <=> D-Fructose 6-phosphate (R13199, EC 5.3.1.9). Catalysed by glucose/mannose-6-phosphate isomerase: Desku_3301.

The pathway described above: Biosynthesis of nucleotide sugars - Desulfofundulus kuznetsovii
KEGG pathway dku01250
Class: Pathway map

## Modules complete in this genome
dTDP-L-Rha biosynthesis, Glc-1P => dTDP-L-Rha (M00793)
UDP-GlcNAc biosynthesis, prokaryotes, Fru-6P => UDP-GlcNAc (M00909)
UDP-MurNAc biosynthesis, Fru-6P => UDP-MurNAc (M00995)
UDP-GlcA/GalA biosynthesis, UDP-Glc => UDP-GlcA => UDP-GalA (M00999)
GDP-Man biosynthesis, Fru-6P => GDP-Man (M01000)
